One subsystem of blankName (bsc-life/mteapy), a genome-scale metabolic model of Homo sapiens: 4179 reactions and 583 genes (part 4 of 19).

reaction | equation | compartment | EC | gene rule | PMID
7-Dehydrocholic acid transport via sodium cotransport | 2 Na+ [extracellular] + 7-Dehydrocholic acid; 7-Oxodeoxycholic acid; 7oxo-3alpha,12alpha-Dihydroxy-5beta-cholan-24-oic acid [extracellular] → 2 Na+ [cytosol] + 7-Dehydrocholic acid; 7-Oxodeoxycholic acid; 7oxo-3alpha,12alpha-Dihydroxy-5beta-cholan-24-oic acid [cytosol] | several | - | SLC10A1 or SLC10A2 | 25210150, 26579438
7-Dehydrochenodeoxycholic acid ABC bile acid transporter | ATP [cytosol] + H2O [cytosol] + 7-Dehydrochenodeoxycholic acid; 7oxo-3alpha-hydroxy-5beta-cholan-24-oic acid [cytosol] → ADP [cytosol] + H+ [cytosol] + Pi [cytosol] + 7-Dehydrochenodeoxycholic acid; 7oxo-3alpha-hydroxy-5beta-cholan-24-oic acid [extracellular] | several | - | ABCC2 or ABCB11 or ABCC3 or ABCC4 | 25210150, 26579438, 23506869
7-Dehydrochenodeoxycholic acid transport via sodium cotransport | 2 Na+ [extracellular] + 7-Dehydrochenodeoxycholic acid; 7oxo-3alpha-hydroxy-5beta-cholan-24-oic acid [extracellular] → 2 Na+ [cytosol] + 7-Dehydrochenodeoxycholic acid; 7oxo-3alpha-hydroxy-5beta-cholan-24-oic acid [cytosol] | several | - | SLC10A1 or SLC10A2 | 25210150, 26579438
3-dehydro-lithocholic acid ABC bile acid transporter | ATP [cytosol] + H2O [cytosol] + 3-dehydro-Lithocholate [cytosol] → ADP [cytosol] + H+ [cytosol] + Pi [cytosol] + 3-dehydro-Lithocholate [extracellular] | several | - | ABCC2 or ABCB11 or ABCC3 | 25210150, 26579438
3-dehydro-lithocholic acid transport via sodium cotransport | 2 Na+ [extracellular] + 3-dehydro-Lithocholate [extracellular] → 2 Na+ [cytosol] + 3-dehydro-Lithocholate [cytosol] | several | - | SLC10A1 or SLC10A2 | 25210150, 26579438
3-dehydro-deoxycholic acid ABC bile acid transporter | ATP [cytosol] + H2O [cytosol] + 3-dehydro-Deoxycholate [cytosol] → ADP [cytosol] + H+ [cytosol] + Pi [cytosol] + 3-dehydro-Deoxycholate [extracellular] | several | - | ABCC2 or ABCB11 or ABCC3 | 25210150, 26579438
3-dehydro-deoxycholic acid transport via sodium cotransport | 2 Na+ [extracellular] + 3-dehydro-Deoxycholate [extracellular] → 2 Na+ [cytosol] + 3-dehydro-Deoxycholate [cytosol] | several | - | SLC10A1 or SLC10A2 | 25210150, 26579438
3-Dehydrocholic acid  ABC bile acid transporter | ATP [cytosol] + H2O [cytosol] + 3-Dehydrocholic acid; 3oxo-7alpha,12alpha-Dihydroxy-5beta-cholan-24-oic acid [cytosol] → ADP [cytosol] + H+ [cytosol] + Pi [cytosol] + 3-Dehydrocholic acid; 3oxo-7alpha,12alpha-Dihydroxy-5beta-cholan-24-oic acid [extracellular] | several | - | ABCC2 or ABCB11 or ABCC3 or ABCC4 | 25210150, 26579438, 23506869
3-Dehydrocholic acid  transport via sodium cotransport | 2 Na+ [extracellular] + 3-Dehydrocholic acid; 3oxo-7alpha,12alpha-Dihydroxy-5beta-cholan-24-oic acid [extracellular] → 2 Na+ [cytosol] + 3-Dehydrocholic acid; 3oxo-7alpha,12alpha-Dihydroxy-5beta-cholan-24-oic acid [cytosol] | several | - | SLC10A1 or SLC10A2 | 25210150, 26579438
3-Dehydrochenodeoxycholic acid ABC bile acid transporter | ATP [cytosol] + H2O [cytosol] + 3-Dehydrochenodeoxychollyc acid; 7oxo-3alpha-hydroxy-5beta-cholan-24-oic acid [cytosol] → ADP [cytosol] + H+ [cytosol] + Pi [cytosol] + 3-Dehydrochenodeoxychollyc acid; 7oxo-3alpha-hydroxy-5beta-cholan-24-oic acid [extracellular] | several | - | ABCC2 or ABCB11 or ABCC3 or ABCC4 | 25210150, 26579438, 23506869
3-Dehydrochenodeoxycholic acid transport via sodium cotransport | 2 Na+ [extracellular] + 3-Dehydrochenodeoxychollyc acid; 7oxo-3alpha-hydroxy-5beta-cholan-24-oic acid [extracellular] → 2 Na+ [cytosol] + 3-Dehydrochenodeoxychollyc acid; 7oxo-3alpha-hydroxy-5beta-cholan-24-oic acid [cytosol] | several | - | SLC10A1 or SLC10A2 | 25210150, 26579438
MAR06056 | triiodothyronine [cytosol] ⇌ triiodothyronine [extracellular] | several | - | SLC16A2 | 12883891, 12856180, 11023036, 1554704, 18021224, 4553030, 793184, 8725559, 8781017, 12739169
MAR06797 | triiodothyronine [cytosol] ⇌ triiodothyronine [endoplasmic reticulum] | several | - | - | -
MAR06101 | HCO3- [cytosol] + prostaglandin E2 [extracellular] → HCO3- [extracellular] + prostaglandin E2 [cytosol] | several | - | SLCO1A2 or SLCO4A1 or SLCO2A1 or SLCO3A1 | -
MAR08935 | ATP [cytosol] + H2O [cytosol] + prostaglandin E2 [cytosol] → ADP [cytosol] + H+ [cytosol] + Pi [cytosol] + prostaglandin E2 [extracellular] | several | - | ABCC4 | -
MAR06246 | prostaglandin E2 [extracellular] → prostaglandin E2 [cytosol] | several | - | SLC22A2 or SLC22A3 or SLCO2A1 or SLC22A1 or SLCO3A1 | 12883891, 12856180, 11023036, 1554704, 18021224, 4553030, 793184, 8725559, 8781017, 12739169
Transport of Prostaglandin E2, Endoplasmatic Reticulum | prostaglandin E2 [endoplasmic reticulum] ⇌ prostaglandin E2 [cytosol] | several | 6.2.1.2 | - | -
Transport of Prostaglandin E2, Mitochondrial | prostaglandin E2 [mitochondria] ⇌ prostaglandin E2 [cytosol] | several | - | - | -
MAR06525 | chloride [extracellular] + HCO3- [cytosol] → chloride [cytosol] + HCO3- [extracellular] | several | - | SLC4A1 or SLC26A4 or SLC26A3 or SLC4A9 or SLC4A3 or SLC4A2 | -
MAR06532 | 2 chloride [extracellular] + HCO3- [cytosol] → 2 chloride [cytosol] + HCO3- [extracellular] | several | - | SLC4A8 or SLC4A10 or SLC26A6 | -
MAR06534 | chloride [extracellular] + 2 HCO3- [cytosol] → chloride [cytosol] + 2 HCO3- [extracellular] | several | - | SLC26A8 or SLC26A7 or SLC26A2 or SLC26A9 | -
MAR07651 | estradiol-17beta 3-glucuronide [extracellular] + HCO3- [cytosol] → estradiol-17beta 3-glucuronide [cytosol] + HCO3- [extracellular] | several | - | SLCO1A2 or SLCO4A1 or SLCO1B3 or SLCO1B1 or SLCO1C1 | -
MAR07650 | ATP [cytosol] + estradiol-17beta 3-glucuronide [cytosol] + H2O [cytosol] → ADP [cytosol] + estradiol-17beta 3-glucuronide [extracellular] + H+ [cytosol] + Pi [cytosol] | several | - | ABCC4 | -
17Beta-Estradiol 3-Glucosiduronic Acid Transport by ABCa8 | ATP [cytosol] + estradiol-17beta 3-glucuronide [extracellular] + H2O [cytosol] → ADP [cytosol] + estradiol-17beta 3-glucuronide [cytosol] + H+ [cytosol] + Pi [cytosol] | several | - | ABCA8 | -
MAR07649 | estradiol-17beta 3-glucuronide [cytosol] ⇌ estradiol-17beta 3-glucuronide [endoplasmic reticulum] | several | - | SLCO1A2 or SLCO4A1 or SLCO1B3 or SLCO1B1 or SLCO1C1 | -
MAR07902 | 2 HCO3- [cytosol] + oxalate [extracellular] → 2 HCO3- [extracellular] + oxalate [cytosol] | several | - | SLC26A3 or SLC26A1 or SLC26A2 | -
MAR06531 | 2 chloride [extracellular] + oxalate [cytosol] → 2 chloride [cytosol] + oxalate [extracellular] | several | - | SLC26A6 | -
MAR08736 | oxalate [cytosol] + 2 sulfate [extracellular] → oxalate [extracellular] + 2 sulfate [cytosol] | several | - | SLC26A6 | -
MAR06530 | chloride [extracellular] + 2 sulfate [cytosol] → chloride [cytosol] + 2 sulfate [extracellular] | several | - | SLC26A6 | -
MAR07699 | 2 Na+ [extracellular] + sulfate [extracellular] → 2 Na+ [cytosol] + sulfate [cytosol] | several | - | SLC13A1 or SLC13A4 | -
MAR04863 | succinate [cytosol] + sulfate [mitochondria] ⇌ succinate [mitochondria] + sulfate [cytosol] | several | - | SLC25A10 | 14598172, 10585886, 4424886, 4441366, 5099217, 8329439
MAR04864 | succinate [cytosol] + sulfite [mitochondria] ⇌ succinate [mitochondria] + sulfite [cytosol] | several | - | SLC25A10 | 14598172, 10585886, 4424886, 4441366, 5099217, 8329439
MAR03951 | Na+ [cytosol] + sulfite [cytosol] ⇌ Na+ [extracellular] + sulfite [extracellular] | several | - | - | -
Transport of Methylmalonate, Antiport with Sulphite | methylmalonate [cytosol] + sulfite [extracellular] ⇌ sulfite [cytosol] + methylmalonate [extracellular] | several | - | - | 18213522
Transport of Methylmalonate, Antiport with Sulphate | methylmalonate [cytosol] + sulfate [extracellular] ⇌ sulfate [cytosol] + methylmalonate [extracellular] | several | - | - | 18213522
Transport of Methylmalonate, Antiport with Thio-Sulphate | methylmalonate [cytosol] + thiosulfate [extracellular] ⇌ thiosulfate [cytosol] + methylmalonate [extracellular] | several | - | - | 18213522
Transport of Methylmalonate, Antiport with Phsophate | methylmalonate [cytosol] + Pi [extracellular] ⇌ Pi [cytosol] + methylmalonate [extracellular] | several | - | - | 18213522
MAR06522 | malate [cytosol] + thiosulfate [mitochondria] ⇌ malate [mitochondria] + thiosulfate [cytosol] | several | - | SLC25A10 | -
MAR04867 | malate [cytosol] + sulfate [mitochondria] ⇌ malate [mitochondria] + sulfate [cytosol] | several | - | SLC25A10 | 14598172, 10585886, 4424886, 4441366, 5099217, 8329439
MAR04868 | malate [cytosol] + sulfite [mitochondria] ⇌ malate [mitochondria] + sulfite [cytosol] | several | - | SLC25A10 | 14598172, 10585886, 4424886, 4441366, 5099217, 8329439
sulfite:ferricytochrome-c oxidoreductase | 2 ferricytochrome C [mitochondria] + H2O [cytosol] + sulfite [cytosol] → 2 ferrocytochrome C [mitochondria] + 2 H+ [cytosol] + sulfate [cytosol] | several | 1.8.2.1 | SUOX | 17459792
MAR04871 | malonate [cytosol] + sulfate [mitochondria] ⇌ malonate [mitochondria] + sulfate [cytosol] | several | - | SLC25A10 | 14598172, 10585886, 4424886, 4441366, 5099217, 8329439
MAR04872 | malonate [cytosol] + sulfite [mitochondria] ⇌ malonate [mitochondria] + sulfite [cytosol] | several | - | SLC25A10 | 14598172, 10585886, 4424886, 4441366, 5099217, 8329439
MAR07770 | sulfate [cytosol] ⇌ sulfate [lysosome] | several | - | - | -
MAR09626 | sulfate [endoplasmic reticulum] ⇌ sulfate [cytosol] | several | - | - | -
Active Transport | ATP [cytosol] + H2O [cytosol] + sulfate [cytosol] → ADP [cytosol] + H+ [cytosol] + Pi [cytosol] + sulfate [extracellular] | several | 4.1.3.6 | - | 15297262
MAR07700 | 3 Na+ [extracellular] + sulfate [extracellular] → 3 Na+ [cytosol] + sulfate [cytosol] | several | - | SLC13A1 | -
Transport of 5-Hydroxyindoleacetate | sulfate [cytosol] + 5-hydroxyindoleacetate [extracellular] ⇌ 5-hydroxyindoleacetate [cytosol] + sulfate [extracellular] | several | - | SLC4A1 | -
MAR09590 | 2 H+ [extracellular] + sulfate [extracellular] → 2 H+ [cytosol] + sulfate [cytosol] | several | - | SLC26A1 or SLC26A2 | -
Transport of Quinolinic Acid | sulfate [cytosol] + quinolinate [extracellular] ⇌ quinolinate [cytosol] + sulfate [extracellular] | several | - | SLC22A6 | -
MAR06331 | oxalate [cytosol] + Pi [mitochondria] → oxalate [mitochondria] + Pi [cytosol] | several | - | SLC25A10 | 14598172, 10585886, 4424886, 4441366, 5099217, 8329439
MAR08076 | 2 HCO3- [cytosol] + Na+ [cytosol] → 2 HCO3- [extracellular] + Na+ [extracellular] | several | - | SLC4A7 or SLC4A4 or SLC4A9 or SLC4A5 | -
MAR08077 | 3 HCO3- [cytosol] + Na+ [cytosol] → 3 HCO3- [extracellular] + Na+ [extracellular] | several | - | SLC4A7 or SLC4A4 or SLC4A9 or SLC4A5 | -
MAR08551 | HCO3- [cytosol] + leukotriene C4 [extracellular] → HCO3- [extracellular] + leukotriene C4 [cytosol] | several | - | SLCO1B3 or SLCO1B1 | -
MAR01082 | leukotriene C4 [cytosol] → leukotriene C4 [extracellular] | several | - | ABCC1 | 2753893, 10064732
Leukotriene Transport by ABCa8 | ATP [cytosol] + H2O [cytosol] + leukotriene C4 [extracellular] → ADP [cytosol] + H+ [cytosol] + leukotriene C4 [cytosol] + Pi [cytosol] | several | - | ABCA8 | -
MAR08635 | bilirubin [extracellular] + HCO3- [cytosol] → bilirubin [cytosol] + HCO3- [extracellular] | several | - | SLCO1B1 | -
MAR08879 | glycocholate [extracellular] + HCO3- [cytosol] → glycocholate [cytosol] + HCO3- [extracellular] | several | - | SLCO1A2 or SLCO1B3 or SLCO1B1 | -
MAR01852 | glycocholate [cytosol] + lepidimoide [cytosol] ⇌ glycocholate [extracellular] + lepidimoide [extracellular] | several | - | SLC10A1 | 15975683
Bile Acid Intracellular Transport | glycocholate [extracellular] ⇌ glycocholate [cytosol] | several | 2.4.1.88 | - | -
Bile Acid Intracellular Transport | glycocholate [peroxisome] ⇌ glycocholate [cytosol] | several | - | - | -
MAR01859 | glycochenodeoxycholate [cytosol] + lepidimoide [cytosol] ⇌ glycochenodeoxycholate [extracellular] + lepidimoide [extracellular] | several | - | - | -
Bile Acid Intracellular Transport | glycochenodeoxycholate [extracellular] ⇌ glycochenodeoxycholate [cytosol] | several | 1.14.19.1 | - | -
Bile Acid Intracellular Transport | glycochenodeoxycholate [peroxisome] ⇌ glycochenodeoxycholate [cytosol] | several | 1.14.19.1 | - | -
MAR08932 | HCO3- [cytosol] + prostaglandin D2 [extracellular] → HCO3- [extracellular] + prostaglandin D2 [cytosol] | several | - | SLCO2A1 | -
MAR01331 | prostaglandin D2 [cytosol] ⇌ prostaglandin D2 [endoplasmic reticulum] | several | - | - | -
MAR08933 | HCO3- [cytosol] + prostaglandin E1 [extracellular] → HCO3- [extracellular] + prostaglandin E1 [cytosol] | several | - | SLCO2A1 | -
MAR08934 | ATP [cytosol] + H2O [cytosol] + prostaglandin E1 [cytosol] → ADP [cytosol] + H+ [cytosol] + Pi [cytosol] + prostaglandin E1 [extracellular] | several | - | ABCC4 | -
MAR06268 | prostaglandin E1 [extracellular] → prostaglandin E1 [cytosol] | several | - | SLCO2A1 or SLCO3A1 | 12883891, 12856180, 11023036, 1554704, 18021224, 4553030, 793184, 8725559, 8781017, 12739169
MAR08936 | HCO3- [cytosol] + prostaglandin H2 [extracellular] → HCO3- [extracellular] + prostaglandin H2 [cytosol] | several | - | SLCO2A1 | -
MAR06273 | prostaglandin H2 [cytosol] ⇌ prostaglandin H2 [extracellular] | several | - | SLC22A10 | 12883891, 12856180, 11023036, 1554704, 18021224, 4553030, 793184, 8725559, 8781017, 12739169
MAR01311 | prostaglandin H2 [cytosol] ⇌ prostaglandin H2 [endoplasmic reticulum] | several | - | - | -
MAR08937 | HCO3- [cytosol] + prostaglandin I2 [extracellular] → HCO3- [extracellular] + prostaglandin I2 [cytosol] | several | - | - | -
MAR06274 | prostaglandin I2 [cytosol] ⇌ prostaglandin I2 [extracellular] | several | - | SLC22A10 | 12883891, 12856180, 11023036, 1554704, 18021224, 4553030, 793184, 8725559, 8781017, 12739169
MAR01309 | prostaglandin I2 [cytosol] ⇌ prostaglandin I2 [endoplasmic reticulum] | several | - | - | -
Formation of Prostaglandin I2 | prostaglandin I2 ⇌ 15-Keto-Prostaglandin F2A | cytosol | - | - | 21962087
Transport of 15-Keto-Prostaglandin F2A, Lactate Antiport | L-lactate [extracellular] + 15-Keto-Prostaglandin F2A [cytosol] ⇌ L-lactate [cytosol] + 15-Keto-Prostaglandin F2A [extracellular] | several | 3.1.1.4 | - | 11997326
MAR05998 | H+ [extracellular] + L-lactate [extracellular] ⇌ H+ [cytosol] + L-lactate [cytosol] | several | - | SLC16A8 or SLC16A6 or SLC16A7 or SLC16A3 or SLC16A1 or SLC16A4 or SLC16A5 | 12739169, 18305372, 11101640, 23935841, 31719150
MAR06018 | L-lactate [cytosol] + pyruvate [extracellular] ⇌ L-lactate [extracellular] + pyruvate [cytosol] | several | - | SLC16A8 or SLC16A6 or SLC16A7 or SLC16A3 or SLC16A1 or SLC16A4 or SLC16A5 | 12739169
MAR06033 | acetate [extracellular] + L-lactate [cytosol] ⇌ acetate [cytosol] + L-lactate [extracellular] | several | - | SLC16A8 or SLC16A6 or SLC16A7 or SLC16A3 or SLC16A1 or SLC16A4 or SLC16A5 | 12739169
MAR06015 | acetate [cytosol] + pyruvate [extracellular] ⇌ acetate [extracellular] + pyruvate [cytosol] | several | - | SLC16A8 or SLC16A6 or SLC16A7 or SLC16A3 or SLC16A1 or SLC16A4 or SLC16A5 | 12739169
MAR04935 | acetate [extracellular] + H+ [extracellular] → acetate [cytosol] + H+ [cytosol] | several | - | SLC16A8 or SLC16A6 or SLC16A7 or SLC16A3 or SLC16A1 or SLC16A4 or SLC16A5 | 12107270, 12739169, 12829793, 17173541, 17245649, 18305372, 18375207, 8476015, 8557697, 9651205, 9786900
MAR06031 | acetate [cytosol] + formate [extracellular] ⇌ acetate [extracellular] + formate [cytosol] | several | - | SLC16A8 or SLC16A6 or SLC16A7 or SLC16A3 or SLC16A1 or SLC16A4 or SLC16A5 | 12739169
MAR06032 | acetate [cytosol] + propanoate [extracellular] ⇌ acetate [extracellular] + propanoate [cytosol] | several | - | SLC16A8 or SLC16A6 or SLC16A7 or SLC16A3 or SLC16A1 or SLC16A4 or SLC16A5 | 12739169
MAR06034 | acetate [cytosol] + butyrate [extracellular] ⇌ acetate [extracellular] + butyrate [cytosol] | several | - | SLC16A8 or SLC16A6 or SLC16A7 or SLC16A3 or SLC16A1 or SLC16A4 or SLC16A5 | 12739169
MAR06035 | acetate [cytosol] + retinoate [extracellular] ⇌ acetate [extracellular] + retinoate [cytosol] | several | - | SLC16A8 or SLC16A6 or SLC16A7 or SLC16A3 or SLC16A1 or SLC16A4 or SLC16A5 | 12739169
MAR06020 | pyruvate [cytosol] + retinoate [extracellular] ⇌ pyruvate [extracellular] + retinoate [cytosol] | several | - | SLC16A8 or SLC16A6 or SLC16A7 or SLC16A3 or SLC16A1 or SLC16A4 or SLC16A5 | 12739169
MAR04928 | H+ [extracellular] + pyruvate [extracellular] → H+ [cytosol] + pyruvate [cytosol] | several | - | SLC16A8 or SLC16A6 or SLC16A7 or SLC16A3 or SLC16A1 or SLC16A4 or SLC16A5 | 12739169, 18305372
MAR06016 | formate [cytosol] + pyruvate [extracellular] ⇌ formate [extracellular] + pyruvate [cytosol] | several | - | SLC16A8 or SLC16A6 or SLC16A7 or SLC16A3 or SLC16A1 or SLC16A4 or SLC16A5 | 12739169
MAR06037 | formate [cytosol] + propanoate [extracellular] ⇌ formate [extracellular] + propanoate [cytosol] | several | - | SLC16A8 or SLC16A6 or SLC16A7 or SLC16A3 or SLC16A1 or SLC16A4 or SLC16A5 | 12739169
MAR06038 | formate [extracellular] + L-lactate [cytosol] ⇌ formate [cytosol] + L-lactate [extracellular] | several | - | SLC16A8 or SLC16A6 or SLC16A7 or SLC16A3 or SLC16A1 or SLC16A4 or SLC16A5 | 12739169
MAR06039 | butyrate [cytosol] + formate [extracellular] ⇌ butyrate [extracellular] + formate [cytosol] | several | - | SLC16A8 or SLC16A6 or SLC16A7 or SLC16A3 or SLC16A1 or SLC16A4 or SLC16A5 | 12739169
MAR06043 | butyrate [cytosol] + propanoate [extracellular] ⇌ butyrate [extracellular] + propanoate [cytosol] | several | - | SLC16A8 or SLC16A6 or SLC16A7 or SLC16A3 or SLC16A1 or SLC16A4 or SLC16A5 | 12739169
MAR06048 | butyrate [extracellular] + L-lactate [cytosol] ⇌ butyrate [cytosol] + L-lactate [extracellular] | several | - | SLC16A8 or SLC16A6 or SLC16A7 or SLC16A3 or SLC16A1 or SLC16A4 or SLC16A5 | 12739169
MAR06051 | butyrate [cytosol] + retinoate [extracellular] ⇌ butyrate [extracellular] + retinoate [cytosol] | several | - | SLC16A8 or SLC16A6 or SLC16A7 or SLC16A3 or SLC16A1 or SLC16A4 or SLC16A5 | 12739169
Butyrate Transport by Smct1 | butyrate [extracellular] + Na+ [extracellular] ⇌ butyrate [cytosol] + Na+ [cytosol] | several | - | SLC5A8 | -
Butyrate Mitochondrial Transport via Proton Symport, Reversible | butyrate [cytosol] + H+ [cytosol] ⇌ H+ [mitochondria] + butyrate [mitochondria] | several | - | SLC16A1 | -
Butyrate Transport via Proton Symport, Reversible | butyrate [extracellular] + H+ [extracellular] ⇌ butyrate [cytosol] + H+ [cytosol] | several | - | SLC16A1 | 10510291, 11827462, 12739169, 7835905, 8476015, 9508842, 9649795, 9824713
MAR06040 | formate [cytosol] + retinoate [extracellular] ⇌ formate [extracellular] + retinoate [cytosol] | several | - | SLC16A8 or SLC16A6 or SLC16A7 or SLC16A3 or SLC16A1 or SLC16A4 or SLC16A5 | 12739169
MAR06044 | propanoate [cytosol] + retinoate [extracellular] ⇌ propanoate [extracellular] + retinoate [cytosol] | several | - | SLC16A8 or SLC16A6 or SLC16A7 or SLC16A3 or SLC16A1 or SLC16A4 or SLC16A5 | 12739169
MAR06017 | propanoate [cytosol] + pyruvate [extracellular] ⇌ propanoate [extracellular] + pyruvate [cytosol] | several | - | SLC16A8 or SLC16A6 or SLC16A7 or SLC16A3 or SLC16A1 or SLC16A4 or SLC16A5 | 12739169
MAR06042 | L-lactate [cytosol] + propanoate [extracellular] ⇌ L-lactate [extracellular] + propanoate [cytosol] | several | - | SLC16A8 or SLC16A6 or SLC16A7 or SLC16A3 or SLC16A1 or SLC16A4 or SLC16A5 | 12739169
MAR06049 | L-lactate [cytosol] + retinoate [extracellular] ⇌ L-lactate [extracellular] + retinoate [cytosol] | several | - | SLC16A8 or SLC16A6 or SLC16A7 or SLC16A3 or SLC16A1 or SLC16A4 or SLC16A5 | 12739169
MAR08515 | L-lactate [extracellular] + Na+ [extracellular] → L-lactate [cytosol] + Na+ [cytosol] | several | - | SLC5A8 | -
MAR09622 | L-lactate [cytosol] + urate [extracellular] → L-lactate [extracellular] + urate [cytosol] | several | - | SLC22A12 | -
Transport of Prostaglandin A2, Lactate Antiport | L-lactate [extracellular] + prostaglandin A2 [cytosol] ⇌ L-lactate [cytosol] + prostaglandin A2 [extracellular] | several | - | - | 11997326
MAR05411 | H+ [cytosol] + L-lactate [cytosol] ⇌ H+ [mitochondria] + L-lactate [mitochondria] | several | - | SLC16A1 | 12811560, 18305372
MAR03007 | H+ [cytosol] + L-lactate [cytosol] ⇌ H+ [peroxisome] + L-lactate [peroxisome] | several | - | SLC16A1 | 12739169, 18305372
Lactate Transport | L-lactate [peroxisome] → L-lactate [cytosol] | several | - | - | 17173541
Transport of L-Lactate via Diffusion, Mitochondrial | L-lactate [cytosol] → L-lactate [mitochondria] | several | 2.3.1.21 | AQP9 | 12096044, 16126913, 9733774
Transport of Prostaglandin J2, Lactate Antiport | L-lactate [extracellular] + prostaglandin J2 [cytosol] ⇌ L-lactate [cytosol] + prostaglandin J2 [extracellular] | several | - | - | 11997326
Transport of Prostaglandin E3, Lactate Antiport | L-lactate [extracellular] + prostaglandin E3 [cytosol] ⇌ L-lactate [cytosol] + prostaglandin E3 [extracellular] | several | - | - | 11997326
Transport of 6-Oxo-Prostaglandin F1Alpha, Lactate Antiport | 6-oxo-prostaglandin F1alpha [cytosol] + L-lactate [extracellular] ⇌ L-lactate [cytosol] + 6-oxo-prostaglandin F1alpha [extracellular] | several | - | - | 11997326
Transport of 15-Deoxy-Pgd2, Antiport with Lactate | 15-deoxy-PGD2 [cytosol] + L-lactate [extracellular] ⇌ L-lactate [cytosol] + 15-deoxy-PGD2 [extracellular] | several | - | - | 11997326
MAR06269 | prostaglandin E3 [cytosol] ⇌ prostaglandin E3 [extracellular] | several | - | - | 12883891, 12856180, 11023036, 1554704, 18021224, 4553030, 793184, 8725559, 8781017, 12739169
Transport of Prostaglandin J2, Diffusion | prostaglandin J2 [cytosol] ⇌ prostaglandin J2 [extracellular] | several | - | - | -
MAR06260 | prostaglandin A2 [cytosol] ⇌ prostaglandin A2 [extracellular] | several | - | - | 12883891, 12856180, 11023036, 1554704, 18021224, 4553030, 793184, 8725559, 8781017, 12739169
MAR05446 | ATP [cytosol] + H2O [cytosol] + urate [cytosol] → ADP [cytosol] + H+ [cytosol] + Pi [cytosol] + urate [extracellular] | several | - | ABCC4 | 16586096
MAR09198 | urate [extracellular] → urate [cytosol] | several | - | SLC2A9 | -
MAR08721 | retinoate [cytosol] ⇌ retinoate [extracellular] | several | - | - | -
MAR08722 | retinoate [cytosol] → retinoate [endoplasmic reticulum] | several | - | - | -
Retinoate Transport, Nuclear | retinoate [cytosol] ⇌ retinoate [nucleus] | several | 1.5.1.12 | - | 1503811
Propionate Transport, Diffusion | propanoate [cytosol] → propanoate [mitochondria] | several | - | - | 8135845
Propionate Transport by Smct1 | Na+ [extracellular] + propanoate [extracellular] ⇌ Na+ [cytosol] + propanoate [cytosol] | several | - | SLC5A8 | -
Propionate Transport, Diffusion | propanoate [extracellular] → propanoate [cytosol] | several | - | - | 8135845
MAR04926 | H+ [cytosol] + pyruvate [cytosol] → H+ [mitochondria] + pyruvate [mitochondria] | several | - | (MPC1 and MPC2) or (MPC1L and MPC2) | 22628558, 27317664
MAR05426 | acetoacetate [cytosol] + pyruvate [mitochondria] ⇌ acetoacetate [mitochondria] + pyruvate [cytosol] | several | - | - | -
MAR04930 | H+ [cytosol] + pyruvate [cytosol] ⇌ H+ [peroxisome] + pyruvate [peroxisome] | several | - | SLC16A8 or SLC16A6 or SLC16A7 or SLC16A3 or SLC16A1 or SLC16A4 or SLC16A5 | 12739169, 18305372
Pyruvate Transport by Smct1 | Na+ [extracellular] + pyruvate [extracellular] ⇌ Na+ [cytosol] + pyruvate [cytosol] | several | - | SLC5A8 | -
MAR06529 | chloride [extracellular] + 2 formate [cytosol] → chloride [cytosol] + 2 formate [extracellular] | several | - | SLC26A4 | -
MAR08670 | 2 chloride [extracellular] + formate [cytosol] → 2 chloride [cytosol] + formate [extracellular] | several | - | SLC26A6 | -
MAR04944 | formate [cytosol] ⇌ formate [mitochondria] | several | - | SLC19A1 | 11300510, 16171773, 18288723, 3768436, 911815
MAR08871 | formate [cytosol] ⇌ formate [nucleus] | several | - | - | -
MAR04942 | formate [cytosol] ⇌ formate [endoplasmic reticulum] | several | - | SLC19A1 | 11300510, 16171773, 18288723, 3768436, 911815
MAR05292 | acetate [cytosol] ⇌ acetate [mitochondria] | several | - | SLC16A12 or SLC16A9 or SLC16A13 | 11004451, 911815
Acetate Mitochondrial Transport via Proton Symport | acetate [cytosol] + H+ [cytosol] ⇌ acetate [mitochondria] + H+ [mitochondria] | several | 2.1.1.4 | - | 10198029, 15755952
MAR09679 | acetate [peroxisome] ⇌ acetate [cytosol] | several | - | - | -
MAR08496 | acetate [cytosol] ⇌ acetate [Golgi apparatus] | several | - | SLC16A12 or SLC16A9 or SLC16A13 | -
Free Diffusion | HCO3- [cytosol] ⇌ HCO3- [mitochondria] | several | - | - | 911815
Resistance-Nodulation-Cell Division (Rnd) Tcdb:2.A.60.1.14 | glutathionyl-leukotriene C4 [cytosol] + HCO3- [cytosol] + Chenodeoxycholate [extracellular] → glutathionyl-leukotriene C4 [extracellular] + HCO3- [extracellular] + Chenodeoxycholate [cytosol] | several | - | SLCO1A2 | 11076394, 11076396, 14579113
ATP-Binding Cassette (ABC) Tcdb:3.A.1.208.2 | ATP [cytosol] + H2O [cytosol] + Chenodeoxycholate [cytosol] → ADP [cytosol] + H+ [cytosol] + Pi [cytosol] + Chenodeoxycholate [extracellular] | several | - | ABCC2 | 14716480, 15209530, 15297262
Glycoside-Pentoside-Hexuronide (Gph):Cation Symporter Tcdb:2.A.28.1.1 | 2 Na+ [extracellular] + Chenodeoxycholate [extracellular] → 2 Na+ [cytosol] + Chenodeoxycholate [cytosol] | several | - | SLC10A1 | 11076396, 11819755, 17404808, 6384004
Facilitated Diffusion | Chenodeoxycholate [cytosol] ⇌ Chenodeoxycholate [endoplasmic reticulum] | several | - | - | 15975683
Formation of Sulfochenodeoxycholate | PAPS + Chenodeoxycholate → H+ + PAP + sulfochenodeoxycholate | cytosol | - | SULT2A1 | 19131563, 16949895
Resistance-Nodulation-Cell Division (Rnd) Tcdb:2.A.60.1.14 | HCO3- [cytosol] + S-glutathionyl-2-4-dinitrobenzene [cytosol] + Chenodeoxycholate [extracellular] → HCO3- [extracellular] + S-glutathionyl-2-4-dinitrobenzene [extracellular] + Chenodeoxycholate [cytosol] | several | - | SLCO1A2 | 11076394, 11076396, 14579113
Resistance-Nodulation-Cell Division (Rnd) Tcdb:2.A.60.1.14 | HCO3- [cytosol] + S-glutathionyl-ethacrynic acid [cytosol] + Chenodeoxycholate [extracellular] → HCO3- [extracellular] + S-glutathionyl-ethacrynic acid [extracellular] + Chenodeoxycholate [cytosol] | several | - | SLCO1A2 | 11076394, 11076396, 14579113
Resistance-Nodulation-Cell Division (Rnd) Tcdb:2.A.60.1.5 | HCO3- [cytosol] + S-glutathionyl-2-4-dinitrobenzene [cytosol] + 10-HETE [extracellular] → 10-HETE [cytosol] + HCO3- [extracellular] + S-glutathionyl-2-4-dinitrobenzene [extracellular] | several | - | SLCO1B1 | 11076396, 14579113
Resistance-Nodulation-Cell Division (Rnd) Tcdb:2.A.60.1.5 | HCO3- [cytosol] + S-glutathionyl-ethacrynic acid [cytosol] + 10-HETE [extracellular] → 10-HETE [cytosol] + HCO3- [extracellular] + S-glutathionyl-ethacrynic acid [extracellular] | several | - | SLCO1B1 | 11076396, 14579113
Transport by OATP1B Carriers into Extracellular Space | coproporphyrin I [extracellular] + HCO3- [cytosol] → coproporphyrin I [cytosol] + HCO3- [extracellular] | several | - | SLCO1B3 or SLCO1B1 | 26383540
MAR09649 | coproporphyrin I [cytosol] ⇌ coproporphyrin I [extracellular] | several | - | - | -
Transport by Atb Binding Cassette Transporter ABCc2 into Extracellular Space | ATP [cytosol] + coproporphyrin I [cytosol] + H2O [cytosol] → ADP [cytosol] + coproporphyrin I [extracellular] + H+ [cytosol] + Pi [cytosol] | several | 3.6.3.44 | ABCC2 | 19656454
Transport by OATP1B Carriers into Extracellular Space | coproporphyrin III [extracellular] + HCO3- [cytosol] → coproporphyrin III [cytosol] + HCO3- [extracellular] | several | 3.6.3.44 | SLCO1B3 or SLCO1B1 or SLCO2B1 | 26383540
MAR09650 | coproporphyrin III [cytosol] ⇌ coproporphyrin III [extracellular] | several | - | - | -
Transport by Atb Binding Cassette Transporter ABCc2 into Extracellular Space | ATP [cytosol] + coproporphyrin III [cytosol] + H2O [cytosol] → ADP [cytosol] + coproporphyrin III [extracellular] + H+ [cytosol] + Pi [cytosol] | several | - | ABCC2 or ABCB6 | 19656454, 25573285
MAR06055 | thyroxine [cytosol] ⇌ thyroxine [extracellular] | several | - | SLCO4A1 or SLCO1B1 or SLCO1C1 or SLC16A2 or SLCO3A1 | 12883891, 12856180, 11023036, 1554704, 18021224, 4553030, 793184, 8725559, 8781017, 12739169
Bile Acid Intracellular Transport | taurocholate [extracellular] ⇌ taurocholate [cytosol] | several | 6.2.1.5 | - | -
Bile Acid Intracellular Transport | taurocholate [peroxisome] ⇌ taurocholate [cytosol] | several | 3.2.1.26 | - | -
MAR06272 | prostaglandin G2 [cytosol] ⇌ prostaglandin G2 [extracellular] | several | - | SLC22A10 | 12883891, 12856180, 11023036, 1554704, 18021224, 4553030, 793184, 8725559, 8781017, 12739169
MAR01306 | prostaglandin G2 [cytosol] ⇌ prostaglandin G2 [endoplasmic reticulum] | several | - | - | -
MAR06271 | prostaglandin F2beta [cytosol] ⇌ prostaglandin F2beta [extracellular] | several | - | SLC22A10 | 12883891, 12856180, 11023036, 1554704, 18021224, 4553030, 793184, 8725559, 8781017, 12739169
MAR06270 | prostaglandin F1alpha [cytosol] ⇌ prostaglandin F1alpha [extracellular] | several | - | SLC22A10 | 12883891, 12856180, 11023036, 1554704, 18021224, 4553030, 793184, 8725559, 8781017, 12739169
Transport of Prostaglandin E3, Intracellular | prostaglandin E3 [nucleus] ⇌ prostaglandin E3 [cytosol] | several | - | - | -
MAR06267 | prostaglandin D3 [cytosol] ⇌ prostaglandin D3 [extracellular] | several | - | SLC22A10 | 12883891, 12856180, 11023036, 1554704, 18021224, 4553030, 793184, 8725559, 8781017, 12739169
MAR04940 | GSH [cytosol] + Pi [mitochondria] → GSH [mitochondria] + Pi [cytosol] | several | - | SLC25A10 | 15845418, 16600197, 9639574
MAR09014 | GSH [cytosol] → GSH [peroxisome] | several | - | - | -
MAR01035 | GSH [cytosol] ⇌ GSH [endoplasmic reticulum] | several | - | - | -
Utilized Transport | GSH [cytosol] → GSH [extracellular] | several | 1.8.1.9 | - | 15845416
MAR05443 | ATP [cytosol] + glutathionyl-leukotriene C4 [cytosol] + H2O [cytosol] → ADP [cytosol] + glutathionyl-leukotriene C4 [extracellular] + H+ [cytosol] + Pi [cytosol] | several | - | ABCC5 | -
MAR06248 | estrone 3-sulfate [extracellular] → estrone 3-sulfate [cytosol] | several | - | SLCO2B1 | 12883891, 12856180, 11023036, 1554704, 18021224, 4553030, 793184, 8725559, 8781017, 12739169
MAR07946 | estrone 3-sulfate [extracellular] + 2 Na+ [extracellular] → estrone 3-sulfate [cytosol] + 2 Na+ [cytosol] | several | - | SLC10A1 or SLC10A2 | -
Estrone-Sulphate Transport by ABCa8 | ATP [cytosol] + estrone 3-sulfate [extracellular] + H2O [cytosol] → ADP [cytosol] + estrone 3-sulfate [cytosol] + H+ [cytosol] + Pi [cytosol] | several | - | ABCA8 | -
MAR04862 | Pi [mitochondria] + succinate [cytosol] → Pi [cytosol] + succinate [mitochondria] | several | - | SLC25A10 | 14598172, 10585886, 4424886, 4441366, 5099217, 8329439
MAR06987 | succinate [cytosol] ⇌ succinate [peroxisome] | several | - | - | -
MAR04865 | malate [cytosol] + Pi [mitochondria] → malate [mitochondria] + Pi [cytosol] | several | - | SLC25A10 | 14598172, 10585886, 4424886, 4441366, 5099217, 8329439
Transport Reaction for Malate | malate [peroxisome] ⇌ malate [cytosol] | several | - | - | 17173541
Transport of L-Malate | malate [extracellular] ⇌ malate [cytosol] | several | - | - | -
Indoxyl Sulfate Transport into the Kidney via Oat1 (Slc22A6) | AKG [cytosol] + Indoxyl Sulfate [extracellular] → AKG [extracellular] + Indoxyl Sulfate [cytosol] | several | - | SLC22A6 | 21476605, 21343587, 21303967
Transport of 2-Hydroxy-Glutarate, Extracellular, Antiport | AKG [extracellular] + 2-Hydroxy-Glutarate [cytosol] ⇌ AKG [cytosol] + 2-Hydroxy-Glutarate [extracellular] | several | - | SLC22A8 | -
Transport of Glutarate, Extracellular, Antiport | AKG [extracellular] + Glutarate [cytosol] ⇌ AKG [cytosol] + Glutarate [extracellular] | several | - | SLC22A8 | -
Transport by Oat1/Oat3 into Extracellular Space | AKG [cytosol] + 5-hydroxytryptophol [extracellular] ⇌ 5-hydroxytryptophol [cytosol] + AKG [extracellular] | several | - | SLC22A8 or SLC22A6 | 14737013
MAR04738 | 2-aminoadipate 6-semialdehyde [cytosol] + L-2-aminoadipate [mitochondria] ⇌ 2-aminoadipate 6-semialdehyde [mitochondria] + L-2-aminoadipate [cytosol] | several | - | - | -
Transport of L-2-Aminoadipate | L-2-aminoadipate [extracellular] ⇌ L-2-aminoadipate [cytosol] | several | - | - | -
MAR04977 | acetoacetate [cytosol] + H+ [cytosol] → acetoacetate [mitochondria] + H+ [mitochondria] | several | - | SLC16A1 | 12739169, 18305372
Acetoacetate Intracellular Transport Unknown Mechanism | acetoacetate [cytosol] ⇌ acetoacetate [peroxisome] | several | 2.3.1.16 | - | -
MAR05016 | (R)-3-hydroxybutanoate [cytosol] + H+ [cytosol] → (R)-3-hydroxybutanoate [mitochondria] + H+ [mitochondria] | several | - | SLC16A1 | 12739169, 18305372
MAR05015 | (R)-3-hydroxybutanoate [mitochondria] + H+ [inner mitochondria] → (R)-3-hydroxybutanoate [cytosol] + H+ [mitochondria] | several | - | - | -
MAR08075 | 2-hydroxybutyrate [extracellular] + H+ [extracellular] → 2-hydroxybutyrate [cytosol] + H+ [cytosol] | several | - | SLC16A7 or SLC16A3 or SLC16A1 | -
MAR07685 | hydroxide [extracellular] + THF [cytosol] ⇌ hydroxide [cytosol] + THF [extracellular] | several | - | SLC19A1 | 9602167
MAR07686 | hydroxide [cytosol] + thiamin-P [extracellular] ⇌ hydroxide [extracellular] + thiamin-P [cytosol] | several | - | SLC19A1 | 9602167
MAR07687 | 3 hydroxide [extracellular] + thiamin-PPP [cytosol] → 3 hydroxide [cytosol] + thiamin-PPP [extracellular] | several | - | SLC19A1 | 9602167
Hydroxyprogesterone Transport, Antiport | 20alpha-hydroxy-4-pregnen-3-one [extracellular] + hydroxide [cytosol] ⇌ 20alpha-hydroxy-4-pregnen-3-one [cytosol] + hydroxide [extracellular] | several | - | SLC19A1 | 17687501
MAR07977 | 20alpha-hydroxy-4-pregnen-3-one [cytosol] ⇌ 20alpha-hydroxy-4-pregnen-3-one [extracellular] | several | - | - | -
Hydroxyprogesterone Transport, Active | 20alpha-hydroxy-4-pregnen-3-one [extracellular] + ATP [cytosol] + H2O [cytosol] + Na+ [extracellular] → 20alpha-hydroxy-4-pregnen-3-one [cytosol] + ADP [cytosol] + H+ [cytosol] + Na+ [cytosol] + Pi [cytosol] | several | - | - | 14980004
Transport of Trans-4-Coumarate, Extracellular | 4-coumarate [cytosol] + hydroxide [extracellular] ⇌ hydroxide [cytosol] + 4-coumarate [extracellular] | several | - | SLC22A11 | 21538853, 17229912
Transport by Rfc into Extracellular Space | hydroxide [cytosol] + 5,10-methylene-THF [extracellular] ⇌ 5,10-methylene-THF [cytosol] + hydroxide [extracellular] | several | - | SLC19A1 | 12852262
MAR03950 | 5,10-methylene-THF [cytosol] ⇌ 5,10-methylene-THF [mitochondria] | several | - | - | -
Transport by ABCa11 into Extracellular Space | 5,10-methylene-THF [cytosol] + ATP [cytosol] + H2O [cytosol] → ADP [cytosol] + H+ [cytosol] + Pi [cytosol] + 5,10-methylene-THF [extracellular] | several | - | ABCB4 or ABCC2 or ABCC1 or ABCC5 or ABCG2 or ABCC11 or ABCC4 | 21568705
Transport by Pcet into Extracellular Space | H+ [extracellular] + 5,10-methylene-THF [extracellular] → 5,10-methylene-THF [cytosol] + H+ [cytosol] | several | - | SLC46A1 | 24653705, 23609145
Transport by Folr into Extracellular Space | 5,10-methylene-THF [extracellular] → 5,10-methylene-THF [cytosol] | several | 3.6.3.44 | FOLR1 or FOLR3 or FOLR2 | 21568705
Thiamine Monophosphate Transport in via Anion Antiport | H2O [cytosol] + thiamin-P [extracellular] ⇌ H2O [extracellular] + thiamin-P [cytosol] | several | - | SLC19A1 | 10542220, 14770311
Thiamine Monophosphate Transport, Mitochondrial | H2O [mitochondria] + thiamin-P [cytosol] ⇌ H2O [cytosol] + thiamin-P [mitochondria] | several | - | - | 12014993, 9755848
Thiamine Monophosphate Transport (Passive - Red Blood Cell) | thiamin-P [extracellular] ⇌ thiamin-P [cytosol] | several | - | - | 21749716
Tetrahydrofolate Transport via Anion Antiport | H2O [cytosol] + THF [extracellular] ⇌ H2O [extracellular] + THF [cytosol] | several | - | SLC19A1 | 11375437, 14770311
MAR03952 | THF [cytosol] ⇌ THF [mitochondria] | several | - | - | -
MAR08134 | THF [cytosol] ⇌ THF [lysosome] | several | - | - | -
MAR06524 | chloride [extracellular] + Na+ [extracellular] → chloride [cytosol] + Na+ [cytosol] | several | - | SLC12A3 | -
MAR06526 | 2 chloride [extracellular] + Na+ [extracellular] + NH4+ [extracellular] → 2 chloride [cytosol] + Na+ [cytosol] + NH4+ [cytosol] | several | - | SLC12A2 or SLC12A1 | -
MAR06527 | chloride [extracellular] + NH4+ [extracellular] → chloride [cytosol] + NH4+ [cytosol] | several | - | SLC12A7 or SLC12A4 or SLC12A6 | -
MAR08671 | chloride [extracellular] + 2 iodide [cytosol] → chloride [cytosol] + 2 iodide [extracellular] | several | - | SLC26A4 | -
MAR06989 | iodide [extracellular] + Na+ [extracellular] → iodide [cytosol] + Na+ [cytosol] | several | - | SLC5A5 | -
MAR07739 | iodide [cytosol] → iodide [extracellular] | several | - | SLC5A8 | -
MAR08924 | iodide [extracellular] + 2 Na+ [extracellular] → iodide [cytosol] + 2 Na+ [cytosol] | several | - | SLC5A5 | -
MAR06990 | iodide [cytosol] ⇌ iodide [endoplasmic reticulum] | several | - | - | -
MAR09591 | alanine [extracellular] + chloride [extracellular] + 2 Na+ [extracellular] → alanine [cytosol] + chloride [cytosol] + 2 Na+ [cytosol] | several | - | SLC6A9 or SLC6A14 | -
MAR05458 | alanine [cytosol] + glycine [extracellular] ⇌ alanine [extracellular] + glycine [cytosol] | several | - | SLC7A5 or SLC7A10 or SLC3A2 | 14770309, 14770310

Subsystem: Transport reactions